# Nucleotide excision repair - Prochlorococcus marinus MIT 9211
KEGG pathway pmj03420
Organism: Prochlorococcus marinus MIT 9211 (Prokaryotes > Bacteria > Cyanobacteriota > Prochlorococcus)
The steps and any description are KEGG's general ones. This genome's genes are matched to them by orthology.
Class: Genetic Information Processing > Replication and repair

Nucleotide excision repair (NER) is a mechanism to recognize and repair bulky DNA damage caused by compounds, environmental carcinogens, and exposure to UV-light. In humans hereditary defects in the NER pathway are linked to at least three diseases: xeroderma pigmentosum (XP), Cockayne syndrome (CS), and trichothiodystrophy (TTD). The repair of damaged DNA involves at least 30 polypeptides within two different sub-pathways of NER known as transcription-coupled repair (TCR-NER) and global genome repair (GGR-NER). TCR refers to the expedited repair of lesions located in the actively transcribed strand of genes by RNA polymerase II (RNAP II). In GGR-NER the first step of damage recognition involves XPC-hHR23B complex together with XPE complex (in prokaryotes, uvrAB complex). The following steps of GGR-NER and TCR-NER are similar.

Genes
mfd (P9211_09271): Transcriptional-repair coupling factor [K03723; EC 5.6.2.4]
uvrA (P9211_18501): Excinuclease ABC, A subunit, ATP/GTP-binding site motif A (P-loop):ABC transporter [K03701]
uvrB (P9211_17751): Excinuclease ABC subunit B (UvrB) [K03702]
uvrC (P9211_08821): Excinuclease ABC subunit C (UvrC) [K03703]
uvrD (P9211_03301): UvrD/REP helicase [K03657; EC 5.6.2.4]
lig (P9211_18071): NAD-dependent DNA ligase (contains BRCT domain type II) [K01972; EC 6.5.1.2]
